Lactobacillus plantarum strain dm (Tjmoutinho/Lactobacillus): Arginine and proline metabolism
Organism: Lactiplantibacillus plantarum
21 reactions and 18 genes.
The model file names no subsystems; reactions are grouped by the subsystem or pathway that their identifiers have in BiGG, VMH, KEGG or MetaCyc, so a group may be only a fragment of its pathway.

1. Creatinine iminohydrolase, EC 3.5.4.1, 3.5.4.21
   H2O + H+ + Creatinine ⇌ NH3 + N-Methylhydantoin  (cytosol)
   Genes: 1590_._552_._peg_._324

2. 1-Pyrroline-4-hydroxy-2-carboxylate aminohydrolase (decyclizing), EC 3.5.4.22
   NH3 + 2,5-Dioxopentanoate → H2O + H+ + 1-Pyrroline-4-hydroxy-2-carboxylate  (cytosol)
   Genes: 1590_._552_._peg_._322

3. gamma-glutamyl-gamma aminobutyric acid dehydrogenase, EC 1.2.1.-
   H2O + NADP + gamma-glutamyl-gamma-butyraldehyde → NADPH + 2 H+ + gamma-Glutamyl-GABA  (cytosol)
   Genes: 1590_._552_._peg_._3227

4. N2-Acetyl-L-ornithine:2-oxoglutarate aminotransferase, EC 2.6.1.11
   2-Oxoglutarate + N-Acetylornithine ⇌ L-Glutamate + 2-Acetamido-5-oxopentanoate  (cytosol)
   Genes: 1590_._552_._peg_._1776

5. ATP:L-glutamate 5-phosphotransferase, EC 2.7.2.11
   ATP + L-Glutamate ⇌ ADP + L-Glutamyl 5-phosphate  (cytosol)
   Genes: 1590_._552_._peg_._2246

6. L-glutamate-5-semialdehyde:NADP+ 5-oxidoreductase (phosphorylating), EC 1.2.1.41
   NADPH + H+ + L-Glutamyl 5-phosphate → NADP + Phosphate + L-Glutamate5-semialdehyde  (cytosol)
   Genes: 1590_._552_._peg_._2245

7. L-glutamate 5-semialdehyde dehydratase (spontaneous)
   L-Glutamate5-semialdehyde → H2O + H+ + 1-Pyrroline-5-carboxylate  (cytosol)

8. L-Proline:NADP+ 5-oxidoreductase, EC 1.5.1.2
   NADP + L-Proline ⇌ NADPH + 2 H+ + 1-Pyrroline-5-carboxylate  (cytosol)
   Genes: 1590_._552_._peg_._1746

9. L-Proline:NAD+ 5-oxidoreductase, EC 1.5.1.2
   NAD + L-Proline ⇌ NADH + 2 H+ + 1-Pyrroline-5-carboxylate  (cytosol)
   Genes: 1590_._552_._peg_._1746

10. Acetyl-CoA:L-glutamate N-acetyltransferase, EC 2.3.1.1
   Acetyl-CoA + L-Glutamate → CoA + H+ + N-Acetyl-L-glutamate  (cytosol)
   Genes: 1590_._552_._peg_._1778

11. N2-Acetyl-L-ornithine:L-glutamate N-acetyltransferase, EC 2.3.1.35
   L-Glutamate + N-Acetylornithine ⇌ Ornithine + N-Acetyl-L-glutamate  (cytosol)
   Genes: 1590_._552_._peg_._1778

12. L-ornithine carboxy-lyase (putrescine-forming), EC 4.1.1.17
   Ornithine + H+ → CO2 + Putrescine  (cytosol)
   Genes: 1590_._552_._peg_._548

13. L-Arginine:4-aminobutanoate amidinotransferase, EC 2.1.4.1
   L-Arginine + GABA ⇌ Ornithine + 4-Guanidinobutanoate  (cytosol)
   Genes: 1590_._552_._peg_._2401 or 1590_._552_._peg_._3202

14. Carbamoyl-phosphate:L-ornithine carbamoyltransferase, EC 2.1.3.3
   Ornithine + Carbamoylphosphate → Phosphate + H+ + Citrulline  (cytosol)
   Genes: 1590_._552_._peg_._1775

15. ATP:N-acetyl-L-glutamate 5-phosphotransferase, EC 2.7.2.8
   ATP + N-Acetyl-L-glutamate ⇌ ADP + n-acetylglutamyl-phosphate  (cytosol)
   Genes: 1590_._552_._peg_._1777 or 1590_._552_._peg_._1777

16. N-acetyl-L-glutamate-5-semialdehyde:NADP+ 5-oxidoreductase (phosphrylating), EC 1.2.1.38
   NADPH + H+ + n-acetylglutamyl-phosphate → NADP + Phosphate + 2-Acetamido-5-oxopentanoate  (cytosol)
   Genes: 1590_._552_._peg_._1779

17. 4-Guanidinobutanamide amidohydrolase, EC 3.5.1.4
   H2O + 4-Guanidinobutanamide → NH3 + 4-Guanidinobutanoate  (cytosol)
   Genes: 1590_._552_._peg_._1857

18. carbamoyl-phosphate:N2-acetyl-L-ornithine carbamoyltransferase, EC 2.1.3.9
   Carbamoylphosphate + N-Acetylornithine → Phosphate + H+ + N-Acetyl-L-citrulline  (cytosol)
   Genes: 1590_._552_._peg_._1265 or 1590_._552_._peg_._2402

19. 4-Aminobutyraldehyde:NAD+ oxidoreductase, EC 1.2.1.3
   H2O + NADP + 4-Aminobutanal → NADPH + 2 H+ + GABA  (cytosol)
   Genes: 1590_._552_._peg_._2199

20. 4-aminobutanal:NAD+ 1-oxidoreductase, EC 1.2.1.-, 1.2.1.19, 1.2.1.3
   H2O + NAD + 4-Aminobutanal → NADH + 2 H+ + GABA  (cytosol)
   Genes: 1590_._552_._peg_._2199 or 1590_._552_._peg_._3227

21. rxn05126, EC 1.2.1.-
   H2O + NAD + gamma-glutamyl-gamma-butyraldehyde → NADH + 2 H+ + gamma-Glutamyl-GABA  (cytosol)
   Genes: 1590_._552_._peg_._3227